AGORA2 Escherichia coli ABU 83972: Bile acid metabolism
Organism: Escherichia coli ABU 83972
6 reactions and 2 genes.

- Cholate + Nicotinamide adenine dinucleotide ⇌ 3alpha,12alpha-Dihydroxy-7-oxo-5beta-cholanate + proton + Nicotinamide adenine dinucleotide - reduced in the cytosol. 7-alpha-hydroxysteroid dehydrogenase, no gene assigned.
- Cholate [periplasm] + Nicotinamide adenine dinucleotide [cytosol] ⇌ 3alpha,12alpha-Dihydroxy-7-oxo-5beta-cholanate [periplasm] + proton [cytosol] + Nicotinamide adenine dinucleotide - reduced [cytosol]. 7-alpha hydroxysteroid dehydrogenase, NAD+ dependent, cholate specific, periplasmatic, no gene assigned.
- chenodeoxycholate [periplasm] + Nicotinamide adenine dinucleotide [cytosol] ⇌ 7-Dehydrochenodeoxycholate [periplasm] + proton [cytosol] + Nicotinamide adenine dinucleotide - reduced [cytosol]. 7-alpha hydroxysteroid dehydrogenase, NAD+ dependent, chenodeoxycholate specific, periplasmatic, no gene assigned.
- Glycodeoxycholic Acid + Water → deoxycholic acid + Glycine + proton in the periplasm. Glycodeoxycholate hydrolysis by bile salt hydrolase (EC 3.5.1.24), periplasmatic, no gene assigned.
- 3alpha,7alpha,12alpha,24-Tetrahydroxy-5beta-cholestanoyl-CoA + Nicotinamide adenine dinucleotide ⇌ 3alpha,7alpha,12alpha-trihydroxy-24-oxo-5beta-cholestan-26-oyl-CoA(4-) + proton + Nicotinamide adenine dinucleotide - reduced in the cytosol. rxn03289, encoded by ECABU_RS21935 or ECABU_RS13545.
- Water + Taurodeoxycholic acid → deoxycholic acid + Taurine in the periplasm. Taurodeoxycholate hydrolysis by bile salt hydrolase (EC 3.5.1.24), periplasmatic, no gene assigned.